Pathway: Biosynthesis of nucleotide sugars - Sanguibacter sp. HDW7
KEGG pathway sanw01250
Organism: Sanguibacter sp. HDW7 (Prokaryotes > Bacteria > Actinomycetota > Sanguibacter)
Projected from a reference pathway through KEGG orthologs, so not all of it need apply to this organism.
Class: Pathway map

UDP-MurNAc biosynthesis, Fru-6P => UDP-MurNAc (module M00995, complete in this genome)
Step 1: D-Fructose 6-phosphate => D-Glucosamine 6-phosphate. L-Glutamine + D-Fructose 6-phosphate <=> L-Glutamate + D-Glucosamine 6-phosphate (R00768, EC 2.6.1.16). Catalysed by glutamine---fructose-6-phosphate transaminase (isomerizing): glmS (G7063_03355).
Step 2: D-Glucosamine 6-phosphate => alpha-D-Glucosamine 1-phosphate. alpha-D-Glucosamine 1-phosphate <=> D-Glucosamine 6-phosphate (R02060, EC 5.4.2.10). Catalysed by phosphoglucosamine mutase: G7063_03335.
Step 3: alpha-D-Glucosamine 1-phosphate => N-Acetyl-alpha-D-glucosamine 1-phosphate. Acetyl-CoA + alpha-D-Glucosamine 1-phosphate <=> CoA + N-Acetyl-alpha-D-glucosamine 1-phosphate (R05332, EC 2.3.1.157). Catalysed by bifunctional UDP-N-acetylglucosamine pyrophosphorylase / glucosamine-1-phosphate N-acetyltransferase: glmU (G7063_11700).
Step 4: N-Acetyl-alpha-D-glucosamine 1-phosphate => UDP-N-acetyl-alpha-D-glucosamine. UTP + N-Acetyl-alpha-D-glucosamine 1-phosphate <=> Diphosphate + UDP-N-acetyl-alpha-D-glucosamine (R00416, EC 2.7.7.23). Catalysed by bifunctional UDP-N-acetylglucosamine pyrophosphorylase / glucosamine-1-phosphate N-acetyltransferase: glmU.
Step 5: UDP-N-acetyl-alpha-D-glucosamine => UDP-N-acetyl-3-(1-carboxyvinyl)-D-glucosamine. Phosphoenolpyruvate + UDP-N-acetyl-alpha-D-glucosamine <=> UDP-N-acetyl-3-(1-carboxyvinyl)-D-glucosamine + Orthophosphate (R00660, EC 2.5.1.7). Catalysed by UDP-N-acetylglucosamine 1-carboxyvinyltransferase: murA (G7063_09930).
Step 6: UDP-N-acetyl-3-(1-carboxyvinyl)-D-glucosamine => UDP-N-acetylmuramate. UDP-N-acetylmuramate + NAD+ <=> UDP-N-acetyl-3-(1-carboxyvinyl)-D-glucosamine + NADH + H+ (R03191, EC 1.3.1.98). Catalysed by UDP-N-acetylmuramate dehydrogenase: G7063_02945. Alternatively: UDP-N-acetylmuramate + NADP+ <=> UDP-N-acetyl-3-(1-carboxyvinyl)-D-glucosamine + NADPH + H+ (R03192, EC 1.3.1.98). Catalysed by UDP-N-acetylmuramate dehydrogenase: G7063_02945.

UDP-Glc biosynthesis, Glc => UDP-Glc (module M00549, complete in this genome)
Step 1: alpha-D-Glucose => alpha-D-Glucose 6-phosphate. ATP + alpha-D-Glucose <=> ADP + alpha-D-Glucose 6-phosphate (R01786, EC 2.7.1.2). Catalysed by glucokinase: G7063_00195, G7063_08735, G7063_11890, G7063_14445. Alternatively: Polyphosphate + alpha-D-Glucose <=> Polyphosphate + alpha-D-Glucose 6-phosphate (R02189, EC 2.7.1.63). Catalysed by polyphosphate glucokinase: G7063_03300, G7063_08950.
Step 2: alpha-D-Glucose 6-phosphate => D-Glucose 1-phosphate. D-Glucose 1-phosphate <=> alpha-D-Glucose 6-phosphate (R00959, EC 5.4.2.2). Catalysed by phosphoglucomutase: G7063_00495.
Step 3: D-Glucose 1-phosphate => UDP-glucose. UTP + D-Glucose 1-phosphate <=> Diphosphate + UDP-glucose (R00289, EC 2.7.7.9). Catalysed by UTP--glucose-1-phosphate uridylyltransferase: G7063_11945.

dTDP-L-Rha biosynthesis, Glc-1P => dTDP-L-Rha (module M00793, complete in this genome)
Step 1: D-Glucose 1-phosphate => dTDP-glucose. dTTP + D-Glucose 1-phosphate <=> Diphosphate + dTDP-glucose (R02328, EC 2.7.7.24). Catalysed by glucose-1-phosphate thymidylyltransferase: rfbA (G7063_12105).
Step 2: dTDP-glucose => dTDP-4-oxo-6-deoxy-D-glucose. dTDP-glucose <=> dTDP-4-oxo-6-deoxy-D-glucose + H2O (R06513, EC 4.2.1.46). Catalysed by dTDP-glucose 4,6-dehydratase: rfbB (G7063_12040).
Step 3: dTDP-4-oxo-6-deoxy-D-glucose <=> dTDP-4-dehydro-beta-L-rhamnose (R06514, EC 5.1.3.13). Catalysed by dTDP-4-dehydrorhamnose 3,5-epimerase: G7063_12035.
Step 4: dTDP-4-dehydro-beta-L-rhamnose => dTDP-L-rhamnose. dTDP-L-rhamnose + NADP+ <=> dTDP-4-dehydro-beta-L-rhamnose + NADPH + H+ (R02777, EC 1.1.1.133). Catalysed by dTDP-4-dehydrorhamnose reductase: rfbD (G7063_12030).

GDP-Man biosynthesis, Fru-6P => GDP-Man (module M01000, complete in this genome)
Step 1: D-Fructose 6-phosphate <=> D-Mannose 6-phosphate. D-Mannose 6-phosphate <=> D-Fructose 6-phosphate (R00772, EC 5.3.1.8). Catalysed by mannose-6-phosphate isomerase: manA (G7063_12125).
Step 2: D-Mannose 6-phosphate <=> D-Mannose 1-phosphate (R01818, EC 5.4.2.8). Catalysed by phosphomannomutase: G7063_04365.
Step 3: D-Mannose 1-phosphate => GDP-mannose. GTP + D-Mannose 1-phosphate <=> Diphosphate + GDP-mannose (R00885, EC 2.7.7.13). Catalysed by mannose-1-phosphate guanylyltransferase: G7063_04245.

UDP-Gal biosynthesis, Gal => UDP-Gal (module M00554, complete in this genome)
Step 1: alpha-D-Galactose => alpha-D-Galactose 1-phosphate. ATP + alpha-D-Galactose <=> ADP + alpha-D-Galactose 1-phosphate (R01092, EC 2.7.1.6). Catalysed by galactokinase: galK (G7063_01890).
Step 2: alpha-D-Galactose 1-phosphate => UDP-alpha-D-galactose. UDP-glucose + alpha-D-Galactose 1-phosphate <=> D-Glucose 1-phosphate + UDP-alpha-D-galactose (R00955, EC 2.7.7.12). Catalysed by UDPglucose--hexose-1-phosphate uridylyltransferase: galT (G7063_01885).

UDP-Galf biosynthesis, UDP-Glc => UDP-Galf (module M01004, complete in this genome)
Step 1: UDP-glucose <=> UDP-alpha-D-galactose (R00291, EC 5.1.3.2). Catalysed by UDP-glucose 4-epimerase: G7063_00615, G7063_11110, G7063_12095, galE (G7063_13350).
Step 2: UDP-alpha-D-galactose <=> UDP-alpha-D-galactofuranose (R00505, EC 5.4.99.9). Catalysed by UDP-galactopyranose mutase: glf (G7063_03875).

Further reactions
  N-Acetyl-D-mannosamine 6-phosphate => N-Acetylneuraminate 9-phosphate. N-Acetylneuraminate 9-phosphate + Orthophosphate <=> N-Acetyl-D-mannosamine 6-phosphate + Phosphoenolpyruvate + H2O (R04435, EC 2.5.1.56). Catalysed by N-acetylneuraminate synthase: G7063_04465.
  UDP-N-acetyl-alpha-D-glucosamine => UDP-N-acetyl-2-amino-2-deoxy-D-glucuronate. UDP-N-acetyl-alpha-D-glucosamine + 2 NAD+ + H2O <=> UDP-N-acetyl-2-amino-2-deoxy-D-glucuronate + 2 NADH + 2 H+ (R00421, EC 1.1.1.136). Catalysed by UDP-N-acetyl-D-glucosamine dehydrogenase: G7063_12050.
  UDP-2-acetamido-3-amino-2,3-dideoxy-alpha-D-glucuronate => UDP-2,3-diacetamido-2,3-dideoxy-alpha-D-glucuronate. Acetyl-CoA + UDP-2-acetamido-3-amino-2,3-dideoxy-alpha-D-glucuronate <=> CoA + UDP-2,3-diacetamido-2,3-dideoxy-alpha-D-glucuronate (R10100, EC 2.3.1.201). Catalysed by UDP-2-acetamido-3-amino-2,3-dideoxy-glucuronate N-acetyltransferase: G7063_11270.
  N-Acetyl-D-mannosamine => N-Acetylneuraminate. N-Acetylneuraminate + Orthophosphate <=> N-Acetyl-D-mannosamine + Phosphoenolpyruvate + H2O (R01804, EC 2.5.1.56). Catalysed by N-acetylneuraminate synthase: G7063_04465.
  UDP-N-acetyl-alpha-D-glucosamine <=> UDP-N-acetyl-D-mannosamine (R00420, EC 5.1.3.14). Catalysed by UDP-N-acetylglucosamine 2-epimerase (non-hydrolysing): wecB (G7063_03790).
  D-Glucose 1-phosphate => ADP-glucose. ATP + D-Glucose 1-phosphate <=> Diphosphate + ADP-glucose (R00948, EC 2.7.7.27). Catalysed by glucose-1-phosphate adenylyltransferase: glgC (G7063_07010).
  alpha-D-Glucose 6-phosphate <=> D-Fructose 6-phosphate (R13199, EC 5.3.1.9). Catalysed by glucose-6-phosphate isomerase: pgi (G7063_04410).
  UDP-L-arabinose <=> UDP-L-arabinofuranose (R09009, EC 5.4.99.9). Catalysed by UDP-galactopyranose mutase: glf.
  D-Fructose => D-Fructose 6-phosphate. ATP + D-Fructose <=> ADP + D-Fructose 6-phosphate (R00760, EC 2.7.1.4). Catalysed by fructokinase: G7063_10985.

Modules complete in this genome
  UDP-Glc biosynthesis, Glc => UDP-Glc (M00549)
  UDP-Gal biosynthesis, Gal => UDP-Gal (M00554)
  dTDP-L-Rha biosynthesis, Glc-1P => dTDP-L-Rha (M00793)
  UDP-GlcNAc biosynthesis, prokaryotes, Fru-6P => UDP-GlcNAc (M00909)
  UDP-MurNAc biosynthesis, Fru-6P => UDP-MurNAc (M00995)
  UDP-Galf biosynthesis, UDP-Glc => UDP-Galf (M01004)
  GDP-Man biosynthesis, Fru-6P => GDP-Man (M01000)
